Glycerophospholipid metabolism in Bacteroides sp 14 A
Subsystem of AGORA2 Bacteroides sp 14 A, a genome-scale metabolic model of Bacteroides sp 14 A, version 2.01. It holds 126 reactions and 24 genes.

1. 1-tetradecanoyl-sn-glycerol 3-phosphate O-acyltransferase (n-C12:0) (AGPAT120), EC 2.3.1.51
   1-acyl-sn-glycerol 3-phosphate(2-) + Dodecanoyl-ACP (n-C12:0ACP) → acyl carrier protein + 1,2-didodecanoyl-sn-glycerol 3-phosphate  (cytosol)
   Genes: K429_RS0106665

2. 2-methylbutanoyl-CoA[acyl-carrier-protein] transferase (2MBCOATA), EC 2.3.1.180
   2-methylbutanoyl-CoA(4-) + acyl carrier protein ⇌ 2-methylbutanoyl-ACP,2-methylbutyryl-ACP + CoA  (cytosol)
   Genes: K429_RS0125790

3. 14-methyl-hexa-decanoyl-ACP[acyl-carrier-protein] transferase (AIHPDCOATA), EC 2.3.1.180
   14-methyl-hexa-decanoyl-ACP + CoA ⇌ acyl carrier protein + fa12coa,Anteiso-C17:0 CoA Anteisoheptadecanoyl-CoA  (cytosol)
   Genes: K429_RS0125790

4. 12-methyl-tetra-decanoyl-ACP[acyl-carrier-protein] transferase (AIPDCOATA), EC 2.3.1.180
   12-methyl-tetra-decanoyl-ACP + CoA ⇌ acyl carrier protein + fa4coa,Anteiso-C15:0 CoA Anteisopentadecanoyl-CoA  (cytosol)
   Genes: K429_RS0125790

5. 2-methylpropionyl-CoA[acyl-carrier-protein] transferase (IBCOATA), EC 2.3.1.180
   acyl carrier protein + isobutyryl-CoA(4-) ⇌ 2-methylpropionyl-ACP,isobutyryl-ACP + CoA  (cytosol)
   Genes: K429_RS0125790

6. 14-methyl-pentadecanoyl-ACP[acyl-carrier-protein] transferase (IHDCOATA), EC 2.3.1.180
   14-methyl-pentadecanoyl-ACP + CoA ⇌ acyl carrier protein + fa6coa,Iso-C16:0 CoA Isohexadecanoyl-CoA  (cytosol)
   Genes: K429_RS0125790

7. 15-methyl-hexa-decanoyl-ACP[acyl-carrier-protein] transferase (IHPDCOATA), EC 2.3.1.180
   15-methyl-hexa-decanoyl-ACP + CoA ⇌ acyl carrier protein + fa11coa, Iso-C17:0 CoA Isoheptadecanoyl-CoA  (cytosol)
   Genes: K429_RS0125790

8. 13-methyl-tetra-decanoyl-ACP[acyl-carrier-protein] transferase (IPDCOATA), EC 2.3.1.180
   13-methyl-tetra-decanoyl-ACP + CoA ⇌ acyl carrier protein + fa3coa,Iso-C15:0 CoA Isopentadecanoyl-CoA  (cytosol)
   Genes: K429_RS0125790

9. 12-methyl-tridecanoyl-ACP[acyl-carrier-protein] transferase (ITDCOATA), EC 2.3.1.180
   12-methyl-tridecanoyl-ACP + CoA ⇌ acyl carrier protein + fa1coa,Iso-C14:0 CoA Isotetradecanoyl-CoA  (cytosol)
   Genes: K429_RS0125790

10. 3-methylbutanoyl-CoA[acyl-carrier-protein] transferase (IVCOATA), EC 2.3.1.180
   acyl carrier protein + Isovaleryl-CoA ⇌ 3-methylbutanoyl-ACP,isovaleryl-ACP + CoA  (cytosol)
   Genes: K429_RS0125790

11. hexadecanoyl-ACP[acyl-carrier-protein] transferase (PMTCOATA), EC 2.3.1.180
   CoA + Palmitoyl-ACP (n-C16:0ACP) ⇌ acyl carrier protein + Palmitoyl-CoA (n-C16:0CoA)  (cytosol)
   Genes: K429_RS0125790

12. stearyl-ACP[acyl-carrier-protein] transferase (STCOATA), EC 2.3.1.180
   CoA + Octadecanoyl-ACP (n-C18:0ACP) ⇌ acyl carrier protein + Stearoyl-CoA (n-C18:0CoA)  (cytosol)
   Genes: K429_RS0125790

13. tetradecanoyl-ACP[acyl-carrier-protein] transferase (TDCOATA), EC 2.3.1.180
   CoA + Myristoyl-ACP (n-C14:0ACP) ⇌ acyl carrier protein + Tetradecanoyl-CoA (n-C14:0CoA)  (cytosol)
   Genes: K429_RS0125790

14. myristoyl-1-acylglycerol-3-phosphate O-acyltransferase (ACOAAGPAT140), EC 2.3.1.51
   1-tetradecanoyl-sn-glycerol 3-phosphate + Tetradecanoyl-CoA (n-C14:0CoA) → CoA + 1,2-ditetradecanoyl-sn-glycerol 3-phosphate  (cytosol)
   Genes: K429_RS0106665

15. CDP-diacylglycerol synthetase (n-C14:0) (DASYN140), EC 2.7.7.41
   CTP + H+ + 1,2-ditetradecanoyl-sn-glycerol 3-phosphate → CDP-1,2-ditetradecanoylglycerol + Diphosphate  (cytosol)
   Genes: K429_RS0116760

16. Phosphatidylglycerol synthase (n-C14:0) (PGSA140), EC 2.7.8.5
   CDP-1,2-ditetradecanoylglycerol + Glycerol 3-phosphate → CMP + H+ + Phosphatidylglycerophosphate (ditetradecanoyl, n-C14:0)  (cytosol)
   Genes: K429_RS0106510

17. phosphatidylglycerol phosphate phosphatase (n-C14:0) (PGPP140), EC 3.1.3.27
   H2O + Phosphatidylglycerophosphate (ditetradecanoyl, n-C14:0) → Phosphatidylglycerol (ditetradecanoyl, n-C14:0) + phosphate  (cytosol)
   Genes: K429_RS0106500

18. myristoyl-cardiolipin synthase (CLPNS140), EC 2.7.8.-
   2 Phosphatidylglycerol (ditetradecanoyl, n-C14:0) ⇌ cardiolipin (tetratetradecanoyl, n-C14:0) + Glycerol  (cytosol)
   Genes: K429_RS0116530 or K429_RS0103545

19. palmitoyl-cardiolipin synthase (CLPNS160), EC 2.7.8.-
   2 Phosphatidylglycerol (dihexadecanoyl, n-C16:0) ⇌ cardiolipin (tetrahexadecanoyl, n-C16:0) + Glycerol  (cytosol)
   Genes: K429_RS0103545 or K429_RS0116530

20. stearoyl-cardiolipin synthase (CLPNS180), EC 2.7.8.-
   2 Phosphatidylglycerol (dioctadecanoyl, n-C18:0) ⇌ cardiolipin (tetraoctadecanoyl, n-C18:0) + Glycerol  (cytosol)
   Genes: K429_RS0103545 or K429_RS0116530

21. anteisopentadecanoyl-cardiolipin synthase (CLPNSAI15), EC 2.7.8.-
   2 Phosphatidylglycerol (12-methyl-tetradecanoyl, anteiso-C15) ⇌ cardiolipin (12-methyl-tetradecanoyl, anteiso-C15) + Glycerol  (cytosol)
   Genes: K429_RS0116530 or K429_RS0103545

22. anteisoheptadecanoyl-cardiolipin synthase (CLPNSAI17), EC 2.7.8.-
   2 Phosphatidylglycerol (14-methyl-hexadecanoyl, anteiso-C17) ⇌ cardiolipin (14-methyl-hexadecanoyl, anteiso-C17) + Glycerol  (cytosol)
   Genes: K429_RS0116530 or K429_RS0103545

23. isotetradecanoyl-cardiolipin synthase (CLPNSI14), EC 2.7.8.-
   2 Phosphatidylglycerol (12-methyltridecanoyl, iso-C14) ⇌ cardiolipin (12-methyl-tridecanoyl, iso-C14) + Glycerol  (cytosol)
   Genes: K429_RS0103545 or K429_RS0116530

24. isopentadecanoyl-cardiolipin synthase (CLPNSI15), EC 2.7.8.-
   2 Phosphatidylglycerol (13-methyltetradecanoyl, iso-C15) ⇌ cardiolipin (13-methyl-tetradecanoyl, iso-C15) + Glycerol  (cytosol)
   Genes: K429_RS0103545 or K429_RS0116530

25. isohexadecanoyl-cardiolipin synthase (CLPNSI16), EC 2.7.8.-
   2 Phosphatidylglycerol (14-methylpentadecanoyl, iso-C16) ⇌ cardiolipin (14-methyl-pentadecanoyl, iso-C16) + Glycerol  (cytosol)
   Genes: K429_RS0116530 or K429_RS0103545

26. isoheptadecanoyl-cardiolipin synthase (CLPNSI17), EC 2.7.8.-
   2 Phosphatidylglycerol (15-methyl-hexadecanoyl, iso-C17) ⇌ cardiolipin (15-methyl-hexadecanoyl, iso-C17) + Glycerol  (cytosol)
   Genes: K429_RS0116530 or K429_RS0103545

27. Glycerol Kinase (GLYK), EC 2.7.1.30
   ATP + Glycerol → ADP + Glycerol 3-phosphate + H+  (cytosol)

28. anteisoheptadecanoyl-glycerol-3-phosphate O-acyltransferase (G3PATAI17), EC 2.3.1.15
   fa12coa,Anteiso-C17:0 CoA Anteisoheptadecanoyl-CoA + Glycerol 3-phosphate → 1-anteisoheptadecanoyl-sn-glycerol 3-phosphate (14-methyl-hexadecanoyl, anteiso-C17) + CoA  (cytosol)

29. anteisoheptadecanoyl-1-acylglycerol-3-phosphate O-acyltransferase (ACOAAGPATAI17), EC 2.3.1.51
   1-anteisoheptadecanoyl-sn-glycerol 3-phosphate (14-methyl-hexadecanoyl, anteiso-C17) + fa12coa,Anteiso-C17:0 CoA Anteisoheptadecanoyl-CoA → CoA + 1,2-dianteisoheptadecanoyl-sn-glycerol 3-phosphate (14-methyl-hexadecanoyl, anteiso-C17)  (cytosol)
   Genes: K429_RS0106665

30. anteisoheptadecanoyl-phosphatidate cytidylyltransferase (DASYNAI17), EC 2.7.7.41
   CTP + H+ + 1,2-dianteisoheptadecanoyl-sn-glycerol 3-phosphate (14-methyl-hexadecanoyl, anteiso-C17) → CDP-1,2-dianteisoheptadecanoylglycerol (14-methyl-hexadecanoyl, anteiso-C17) + Diphosphate  (cytosol)
   Genes: K429_RS0116760

31. anteisoheptadecanoyl-CDPdiacylglycerolsn-glycerol-3-phosphate 3-phosphatidyltransferase (PGSAAI17), EC 2.7.8.5
   CDP-1,2-dianteisoheptadecanoylglycerol (14-methyl-hexadecanoyl, anteiso-C17) + Glycerol 3-phosphate → CMP + H+ + Phosphatidylglycerophosphate (14-methyl-hexadecanoyl, anteiso-C17)  (cytosol)
   Genes: K429_RS0106510

32. anteisoheptadecanoyl-Phosphatidylglycerophosphate phosphohydrolase (PGPPAI17), EC 3.1.3.27
   H2O + Phosphatidylglycerophosphate (14-methyl-hexadecanoyl, anteiso-C17) → Phosphatidylglycerol (14-methyl-hexadecanoyl, anteiso-C17) + phosphate  (cytosol)
   Genes: K429_RS0106500

33. anteisoheptadecanoyl-CDPdiacylglycerol-serine O-phosphatidyltransferase (PSSAAI17), EC 2.7.8.8
   CDP-1,2-dianteisoheptadecanoylglycerol (14-methyl-hexadecanoyl, anteiso-C17) + L-serine → CMP + H+ + Phosphatidylserine (14-methyl-hexadecanoyl, anteiso-C17)  (cytosol)
   Genes: K429_RS0116335

34. anteisoheptadecanoyl-phosphatidylserine decarboxylase (PSDAI17), EC 4.1.1.65
   H+ + Phosphatidylserine (14-methyl-hexadecanoyl, anteiso-C17) → CO2 + Phosphatidylethanolamine (14-methyl-hexadecanoyl, anteiso-C17)  (cytosol)
   Genes: K429_RS0116340

35. isoheptadecanoyl-glycerol-3-phosphate O-acyltransferase (G3PATI17), EC 2.3.1.15
   Glycerol 3-phosphate + fa11coa, Iso-C17:0 CoA Isoheptadecanoyl-CoA → 1-isoheptadecanoyl-sn-glycerol 3-phosphate (15-methyl-hexadecanoyl, iso-C17) + CoA  (cytosol)

36. isoheptadecanoyl-1-acylglycerol-3-phosphate O-acyltransferase (ACOAAGPATI17), EC 2.3.1.51
   1-isoheptadecanoyl-sn-glycerol 3-phosphate (15-methyl-hexadecanoyl, iso-C17) + fa11coa, Iso-C17:0 CoA Isoheptadecanoyl-CoA → CoA + 1,2-diisoheptadecanoyl-sn-glycerol 3-phosphate (15-methyl-hexadecanoyl, iso-C17)  (cytosol)
   Genes: K429_RS0106665

37. isoheptadecanoyl-phosphatidate cytidylyltransferase (DASYNI17), EC 2.7.7.41
   CTP + H+ + 1,2-diisoheptadecanoyl-sn-glycerol 3-phosphate (15-methyl-hexadecanoyl, iso-C17) → CDP-1,2-diisoheptadecanoylglycerol (15-methyl-hexadecanoyl, iso-C17) + Diphosphate  (cytosol)
   Genes: K429_RS0116760

38. isoheptadecanoyl-CDPdiacylglycerolsn-glycerol-3-phosphate 3-phosphatidyltransferase (PGSAI17), EC 2.7.8.5
   CDP-1,2-diisoheptadecanoylglycerol (15-methyl-hexadecanoyl, iso-C17) + Glycerol 3-phosphate → CMP + H+ + Phosphatidylglycerophosphate (15-methyl-hexadecanoyl, iso-C17)  (cytosol)
   Genes: K429_RS0106510

39. isoheptadecanoyl-Phosphatidylglycerophosphate phosphohydrolase (PGPPI17), EC 3.1.3.27
   H2O + Phosphatidylglycerophosphate (15-methyl-hexadecanoyl, iso-C17) → Phosphatidylglycerol (15-methyl-hexadecanoyl, iso-C17) + phosphate  (cytosol)
   Genes: K429_RS0106500

40. isoheptadecanoyl-CDPdiacylglycerol-serine O-phosphatidyltransferase (PSSAI17), EC 2.7.8.8
   CDP-1,2-diisoheptadecanoylglycerol (15-methyl-hexadecanoyl, iso-C17) + L-serine → CMP + H+ + Phosphatidylserine (15-methyl-hexadecanoyl, iso-C17)  (cytosol)
   Genes: K429_RS0116335

41. isoheptadecanoyl-phosphatidylserine decarboxylase (PSDI17), EC 4.1.1.65
   H+ + Phosphatidylserine (15-methyl-hexadecanoyl, iso-C17) → CO2 + Phosphatidylethanolamine (15-methyl-hexadecanoyl, iso-C17)  (cytosol)
   Genes: K429_RS0116340

42. glycerol-3-phosphate cytidylyltransferase (G3PCT), EC 2.7.7.39
   CTP + Glycerol 3-phosphate + H+ → CDPglycerol + Diphosphate  (cytosol)
   Genes: K429_RS0108905

43. Glycerol-3-Phosphate Dehydrogenase (NAD) (G3PD1), EC 1.1.1.94
   Glycerol 3-phosphate + NAD+ ⇌ Dihydroxyacetone phosphate + H+ + NADH  (cytosol)
   Genes: K429_RS0103220

44. Alkaline Phosphatase (ALKP), EC 3.1.3.1
   Dihydroxyacetone phosphate + H2O → glycerone + phosphate  (cytosol)
   Genes: K429_RS0100540 or K429_RS0119460 or K429_RS0102000

45. dihydroxyacetone kinase (DHAK), EC 2.7.1.29
   ATP + glycerone → ADP + Dihydroxyacetone phosphate + H+  (cytosol)
   Genes: K429_RS0105825 or K429_RS0105820

46. glycerol-3-phosphate dehydrogenase (NADP) (G3PD2), EC 1.1.1.94
   Glycerol 3-phosphate + NADP+ → Dihydroxyacetone phosphate + H+ + NADPH  (cytosol)
   Genes: K429_RS0103220

47. Phosphatidylglycerol synthase (n-C12:0) (PGSA120), EC 2.7.8.5
   CDP-1,2-didodecanoylglycerol + Glycerol 3-phosphate → CMP + H+ + Phosphatidylglycerophosphate (didodecanoyl, n-C12:0)  (cytosol)
   Genes: K429_RS0106510

48. phosphatidylglycerol phosphate phosphatase (n-C14:0) (PGPP120), EC 3.1.3.27
   H2O + Phosphatidylglycerophosphate (didodecanoyl, n-C12:0) → Phosphatidylglycerol (didodecanoyl, n-C12:0) + phosphate  (cytosol)
   Genes: K429_RS0106500

49. Phosphatidylglycerol synthase (n-C14:1) (PGSA141), EC 2.7.8.5
   CDP-1,2-ditetradec-7-enoylglycerol + Glycerol 3-phosphate → CMP + H+ + Phosphatidylglycerophosphate (ditetradec-7-enoyl, n-C14:1)  (cytosol)
   Genes: K429_RS0106510

50. phosphatidylglycerol phosphate phosphatase (n-C14:1) (PGPP141), EC 3.1.3.27
   H2O + Phosphatidylglycerophosphate (ditetradec-7-enoyl, n-C14:1) → Phosphatidylglycerol (ditetradec-7-enoyl, n-C14:1) + phosphate  (cytosol)
   Genes: K429_RS0106500

51. Phosphatidylglycerol synthase (n-C16:0) (PGSA160), EC 2.7.8.5
   CDP-1,2-dihexadecanoylglycerol + Glycerol 3-phosphate → CMP + H+ + Phosphatidylglycerophosphate (dihexadecanoyl, n-C16:0)  (cytosol)
   Genes: K429_RS0106510

52. phosphatidylglycerol phosphate phosphatase (n-C16:0) (PGPP160), EC 3.1.3.27
   H2O + Phosphatidylglycerophosphate (dihexadecanoyl, n-C16:0) → Phosphatidylglycerol (dihexadecanoyl, n-C16:0) + phosphate  (cytosol)
   Genes: K429_RS0106500

53. Phosphatidylglycerol synthase (n-C16:1) (PGSA161), EC 2.7.8.5
   CDP-1,2-dihexadec-9-enoylglycerol + Glycerol 3-phosphate → CMP + H+ + Phosphatidylglycerophosphate (dihexadec-9-enoyl, n-C16:1)  (cytosol)
   Genes: K429_RS0106510

54. phosphatidylglycerol phosphate phosphatase (n-C16:1) (PGPP161), EC 3.1.3.27
   H2O + Phosphatidylglycerophosphate (dihexadec-9-enoyl, n-C16:1) → Phosphatidylglycerol (dihexadec-9-enoyl, n-C16:1) + phosphate  (cytosol)
   Genes: K429_RS0106500

55. Phosphatidylglycerol synthase (n-C18:0) (PGSA180), EC 2.7.8.5
   CDP-1,2-dioctadecanoylglycerol + Glycerol 3-phosphate → CMP + H+ + Phosphatidylglycerophosphate (dioctadecanoyl, n-C18:0)  (cytosol)
   Genes: K429_RS0106510

56. phosphatidylglycerol phosphate phosphatase (n-C18:0) (PGPP180), EC 3.1.3.27
   H2O + Phosphatidylglycerophosphate (dioctadecanoyl, n-C18:0) → Phosphatidylglycerol (dioctadecanoyl, n-C18:0) + phosphate  (cytosol)
   Genes: K429_RS0106500

57. Phosphatidylglycerol synthase (n-C18:1) (PGSA181), EC 2.7.8.5
   CDP-1,2-dioctadec-11-enoylglycerol + Glycerol 3-phosphate → CMP + H+ + Phosphatidylglycerophosphate (dioctadec-11-enoyl, n-C18:1)  (cytosol)
   Genes: K429_RS0106510

58. phosphatidylglycerol phosphate phosphatase (n-C18:1) (PGPP181), EC 3.1.3.27
   H2O + Phosphatidylglycerophosphate (dioctadec-11-enoyl, n-C18:1) → Phosphatidylglycerol (dioctadec-11-enoyl, n-C18:1) + phosphate  (cytosol)
   Genes: K429_RS0106500

59. anteisopentadecanoyl-CDPdiacylglycerolsn-glycerol-3-phosphate 3-phosphatidyltransferase (PGSAAI15), EC 2.7.8.5
   CDP-1,2-dianteisopentadecanoylglycerol (12-methyl-tetradecanoyl, anteiso-C15) + Glycerol 3-phosphate → CMP + H+ + Phosphatidylglycerophosphate (12-methyl-tetradecanoyl, anteiso-C15)  (cytosol)
   Genes: K429_RS0106510

60. anteisopentadecanoyl-Phosphatidylglycerophosphate phosphohydrolase (PGPPAI15), EC 3.1.3.27
   H2O + Phosphatidylglycerophosphate (12-methyl-tetradecanoyl, anteiso-C15) → Phosphatidylglycerol (12-methyl-tetradecanoyl, anteiso-C15) + phosphate  (cytosol)
   Genes: K429_RS0106500

61. isotetradecanoyl-CDPdiacylglycerolsn-glycerol-3-phosphate 3-phosphatidyltransferase (PGSAI14), EC 2.7.8.5
   CDP-1,2-diisotetradecanoylglycerol (12-methyl-tridecanoyl, iso-C14) + Glycerol 3-phosphate → CMP + H+ + Phosphatidylglycerophosphate (12-methyltridecanoyl, iso-C14)  (cytosol)
   Genes: K429_RS0106510

62. isotetradecanoyl-Phosphatidylglycerophosphate phosphohydrolase (PGPPI14), EC 3.1.3.27
   H2O + Phosphatidylglycerophosphate (12-methyltridecanoyl, iso-C14) → Phosphatidylglycerol (12-methyltridecanoyl, iso-C14) + phosphate  (cytosol)
   Genes: K429_RS0106500

63. isopentadecanoyl-CDPdiacylglycerolsn-glycerol-3-phosphate 3-phosphatidyltransferase (PGSAI15), EC 2.7.8.5
   CDP-1,2-diisopentadecanoylglycerol (13-methyl-tetradecanoyl, iso-C15) + Glycerol 3-phosphate → CMP + H+ + Phosphatidylglycerophosphate (13-methyltetradecanoyl, iso-C15)  (cytosol)
   Genes: K429_RS0106510

64. isopentadecanoyl-Phosphatidylglycerophosphate phosphohydrolase (PGPPI15), EC 3.1.3.27
   H2O + Phosphatidylglycerophosphate (13-methyltetradecanoyl, iso-C15) → Phosphatidylglycerol (13-methyltetradecanoyl, iso-C15) + phosphate  (cytosol)
   Genes: K429_RS0106500

65. isohexadecanoyl-CDPdiacylglycerolsn-glycerol-3-phosphate 3-phosphatidyltransferase (PGSAI16), EC 2.7.8.5
   CDP-1,2-diisohexadecanoylglycerol (14-methyl-pentadecanoyl, iso-C16) + Glycerol 3-phosphate → CMP + H+ + Phosphatidylglycerophosphate (14-methylpentadecanoyl, iso-C16)  (cytosol)
   Genes: K429_RS0106510

66. isohexadecanoyl-Phosphatidylglycerophosphate phosphohydrolase (PGPPI16), EC 3.1.3.27
   H2O + Phosphatidylglycerophosphate (14-methylpentadecanoyl, iso-C16) → Phosphatidylglycerol (14-methylpentadecanoyl, iso-C16) + phosphate  (cytosol)
   Genes: K429_RS0106500

67. Phosphatidylserine syntase (n-C14:0) (PSSA140), EC 2.7.8.8
   CDP-1,2-ditetradecanoylglycerol + L-serine → CMP + H+ + phosphatidylserine (ditetradecanoyl, n-C14:0)  (cytosol)
   Genes: K429_RS0116335

68. Phosphatidylserine decarboxylase (n-C14:0) (PSD140), EC 4.1.1.65
   H+ + phosphatidylserine (ditetradecanoyl, n-C14:0) → CO2 + phosphatidylethanolamine (ditetradecanoyl, n-C14:0)  (cytosol)
   Genes: K429_RS0116340

69. stearoyl-1-acylglycerol-3-phosphate O-acyltransferase (ACOAAGPAT180), EC 2.3.1.51
   1-octadecanoyl-sn-glycerol 3-phosphate + Stearoyl-CoA (n-C18:0CoA) → CoA + 1,2-dioctadecanoyl-sn-glycerol 3-phosphate  (cytosol)
   Genes: K429_RS0106665

70. CDP-diacylglycerol synthetase (n-C18:0) (DASYN180), EC 2.7.7.41
   CTP + H+ + 1,2-dioctadecanoyl-sn-glycerol 3-phosphate → CDP-1,2-dioctadecanoylglycerol + Diphosphate  (cytosol)
   Genes: K429_RS0116760

71. Phosphatidylserine syntase (n-C18:0) (PSSA180), EC 2.7.8.8
   CDP-1,2-dioctadecanoylglycerol + L-serine → CMP + H+ + phosphatidylserine (dioctadecanoyl, n-C18:0)  (cytosol)
   Genes: K429_RS0116335

72. Phosphatidylserine decarboxylase (n-C18:0) (PSD180), EC 4.1.1.65
   H+ + phosphatidylserine (dioctadecanoyl, n-C18:0) → CO2 + phosphatidylethanolamine (dioctadecanoyl, n-C18:0)  (cytosol)
   Genes: K429_RS0116340

73. palmitoyl-1-acylglycerol-3-phosphate O-acyltransferase (ACOAAGPAT160), EC 2.3.1.51
   1-hexadecanoyl-sn-glycerol 3-phosphate + Palmitoyl-CoA (n-C16:0CoA) → CoA + 1,2-dihexadecanoyl-sn-glycerol 3-phosphate  (cytosol)
   Genes: K429_RS0106665

74. CDP-diacylglycerol synthetase (n-C16:0) (DASYN160), EC 2.7.7.41
   CTP + H+ + 1,2-dihexadecanoyl-sn-glycerol 3-phosphate → CDP-1,2-dihexadecanoylglycerol + Diphosphate  (cytosol)
   Genes: K429_RS0116760

75. Phosphatidylserine syntase (n-C16:0) (PSSA160), EC 2.7.8.8
   CDP-1,2-dihexadecanoylglycerol + L-serine → CMP + H+ + phosphatidylserine (dihexadecanoyl, n-C16:0)  (cytosol)
   Genes: K429_RS0116335

76. Phosphatidylserine decarboxylase (n-C16:0) (PSD160), EC 4.1.1.65
   H+ + phosphatidylserine (dihexadecanoyl, n-C16:0) → CO2 + phosphatidylethanolamine (dihexadecanoyl, n-C16:0)  (cytosol)
   Genes: K429_RS0116340

77. isotetradecanoyl-1-acylglycerol-3-phosphate O-acyltransferase (ACOAAGPATI14), EC 2.3.1.51
   1-isotetradecanoyl-sn-glycerol 3-phosphate (12-methyl-tridecanoyl, iso-C14) + fa1coa,Iso-C14:0 CoA Isotetradecanoyl-CoA → CoA + H+ + 1,2-diisotetradecanoyl-sn-glycerol 3-phosphate (12-methyl-tridecanoyl, iso-C14)  (cytosol)
   Genes: K429_RS0106665

78. isotetradecanoyl-phosphatidate cytidylyltransferase (DASYNI14), EC 2.7.7.41
   CTP + H+ + 1,2-diisotetradecanoyl-sn-glycerol 3-phosphate (12-methyl-tridecanoyl, iso-C14) → CDP-1,2-diisotetradecanoylglycerol (12-methyl-tridecanoyl, iso-C14) + Diphosphate  (cytosol)
   Genes: K429_RS0116760

79. isotetradecanoyl-CDPdiacylglycerol-serine O-phosphatidyltransferase (PSSAI14), EC 2.7.8.8
   CDP-1,2-diisotetradecanoylglycerol (12-methyl-tridecanoyl, iso-C14) + L-serine → CMP + H+ + Phosphatidylserine (12-methyl-tridecanoyl, iso-C14)  (cytosol)
   Genes: K429_RS0116335

80. isotetradecanoyl-phosphatidylserine decarboxylase (PSDI14), EC 4.1.1.65
   H+ + Phosphatidylserine (12-methyl-tridecanoyl, iso-C14) → CO2 + Phosphatidylethanolamine (12-methyl-tridecanoyl, iso-C14)  (cytosol)
   Genes: K429_RS0116340

81. isopentadecanoyl-1-acylglycerol-3-phosphate O-acyltransferase (ACOAAGPATI15), EC 2.3.1.51
   1-isopentadecanoyl-sn-glycerol 3-phosphate (13-methyl-tetradecanoyl, iso-C15) + fa3coa,Iso-C15:0 CoA Isopentadecanoyl-CoA → CoA + H+ + 1,2-diisopentadecanoyl-sn-glycerol 3-phosphate (13-methyl-tetradecanoyl, iso-C15)  (cytosol)
   Genes: K429_RS0106665

82. isopentadecanoyl-phosphatidate cytidylyltransferase (DASYNI15), EC 2.7.7.41
   CTP + H+ + 1,2-diisopentadecanoyl-sn-glycerol 3-phosphate (13-methyl-tetradecanoyl, iso-C15) → CDP-1,2-diisopentadecanoylglycerol (13-methyl-tetradecanoyl, iso-C15) + Diphosphate  (cytosol)
   Genes: K429_RS0116760

83. isopentadecanoyl-CDPdiacylglycerol-serine O-phosphatidyltransferase (PSSAI15), EC 2.7.8.8
   CDP-1,2-diisopentadecanoylglycerol (13-methyl-tetradecanoyl, iso-C15) + L-serine → CMP + H+ + Phosphatidylserine (13-methyl-tetradecanoyl, iso-C15)  (cytosol)
   Genes: K429_RS0116335

84. isopentadecanoyl-phosphatidylserine decarboxylase (PSDI15), EC 4.1.1.65
   H+ + Phosphatidylserine (13-methyl-tetradecanoyl, iso-C15) → CO2 + Phosphatidylethanolamine (13-methyl-tetradecanoyl, iso-C15)  (cytosol)
   Genes: K429_RS0116340

85. isohexadecanoyl-1-acylglycerol-3-phosphate O-acyltransferase (ACOAAGPATI16), EC 2.3.1.51
   1-isohexadecanoyl-sn-glycerol 3-phosphate (14-methyl-pentadecanoyl, iso-C16) + fa6coa,Iso-C16:0 CoA Isohexadecanoyl-CoA → CoA + H+ + 1,2-diisohexadecanoyl-sn-glycerol 3-phosphate (14-methyl-pentadecanoyl, iso-C16)  (cytosol)
   Genes: K429_RS0106665

86. isohexadecanoyl-phosphatidate cytidylyltransferase (DASYNI16), EC 2.7.7.41
   CTP + H+ + 1,2-diisohexadecanoyl-sn-glycerol 3-phosphate (14-methyl-pentadecanoyl, iso-C16) → CDP-1,2-diisohexadecanoylglycerol (14-methyl-pentadecanoyl, iso-C16) + Diphosphate  (cytosol)
   Genes: K429_RS0116760

87. isohexadecanoyl-CDPdiacylglycerol-serine O-phosphatidyltransferase (PSSAI16), EC 2.7.8.8
   CDP-1,2-diisohexadecanoylglycerol (14-methyl-pentadecanoyl, iso-C16) + L-serine → CMP + H+ + Phosphatidylserine (14-methyl-pentadecanoyl, iso-C16)  (cytosol)
   Genes: K429_RS0116335

88. isohexadecanoyl-phosphatidylserine decarboxylase (PSDI16), EC 4.1.1.65
   H+ + Phosphatidylserine (14-methyl-pentadecanoyl, iso-C16) → CO2 + Phosphatidylethanolamine (14-methyl-pentadecanoyl, iso-C16)  (cytosol)
   Genes: K429_RS0116340

89. anteisopentadecanoyl-1-acylglycerol-3-phosphate O-acyltransferase (ACOAAGPATAI15), EC 2.3.1.51
   1-anteisopentadecanoyl-sn-glycerol 3-phosphate (12-methyl-tetradecanoyl, anteiso-C15) + fa4coa,Anteiso-C15:0 CoA Anteisopentadecanoyl-CoA → CoA + H+ + 1,2-dianteisopentadecanoyl-sn-glycerol 3-phosphate (12-methyl-tetradecanoyl, anteiso-C15)  (cytosol)
   Genes: K429_RS0106665

90. anteisopentadecanoyl-phosphatidate cytidylyltransferase (DASYNAI15), EC 2.7.7.41
   CTP + H+ + 1,2-dianteisopentadecanoyl-sn-glycerol 3-phosphate (12-methyl-tetradecanoyl, anteiso-C15) → CDP-1,2-dianteisopentadecanoylglycerol (12-methyl-tetradecanoyl, anteiso-C15) + Diphosphate  (cytosol)
   Genes: K429_RS0116760

91. anteisopentadecanoyl-CDPdiacylglycerol-serine O-phosphatidyltransferase (PSSAAI15), EC 2.7.8.8
   CDP-1,2-dianteisopentadecanoylglycerol (12-methyl-tetradecanoyl, anteiso-C15) + L-serine → CMP + H+ + Phosphatidylserine (12-methyl-tetradecanoyl, anteiso-C15)  (cytosol)
   Genes: K429_RS0116335

92. anteisopentadecanoyl-phosphatidylserine decarboxylase (PSDAI15), EC 4.1.1.65
   H+ + Phosphatidylserine (12-methyl-tetradecanoyl, anteiso-C15) → CO2 + Phosphatidylethanolamine (12-methyl-tetradecanoyl, anteiso-C15)  (cytosol)
   Genes: K429_RS0116340

93. CDP-diacylglycerol synthetase (n-C12:0) (DASYN120), EC 2.7.7.41
   CTP + H+ + 1,2-didodecanoyl-sn-glycerol 3-phosphate → CDP-1,2-didodecanoylglycerol + Diphosphate  (cytosol)
   Genes: K429_RS0116760

94. Phosphatidylserine syntase (n-C12:0) (PSSA120), EC 2.7.8.8
   CDP-1,2-didodecanoylglycerol + L-serine → CMP + H+ + phosphatidylserine (didodecanoyl, n-C12:0)  (cytosol)
   Genes: K429_RS0116335

95. Phosphatidylserine decarboxylase (n-C12:0) (PSD120), EC 4.1.1.65
   H+ + phosphatidylserine (didodecanoyl, n-C12:0) → CO2 + phosphatidylethanolamine (didodecanoyl, n-C12:0)  (cytosol)
   Genes: K429_RS0116340

96. 1-tetradecanoyl-sn-glycerol 3-phosphate O-acyltransferase (n-C14:0) (AGPAT140), EC 2.3.1.51
   1-tetradecanoyl-sn-glycerol 3-phosphate + Myristoyl-ACP (n-C14:0ACP) → acyl carrier protein + 1,2-ditetradecanoyl-sn-glycerol 3-phosphate  (cytosol)
   Genes: K429_RS0106665

97. 1-tetradec-7-enoyl-sn-glycerol 3-phosphate O-acyltransferase (n-C14:1) (AGPAT141), EC 2.3.1.51
   1-tetradec-7-enoyl-sn-glycerol 3-phosphate + cis-tetradec-7-enoyl-[acyl-carrier protein] (n-C14:1) → acyl carrier protein + 1,2-ditetradec-7-enoyl-sn-glycerol 3-phosphate  (cytosol)
   Genes: K429_RS0106665

98. CDP-diacylglycerol synthetase (n-C14:1) (DASYN141), EC 2.7.7.41
   CTP + H+ + 1,2-ditetradec-7-enoyl-sn-glycerol 3-phosphate → CDP-1,2-ditetradec-7-enoylglycerol + Diphosphate  (cytosol)
   Genes: K429_RS0116760

99. Phosphatidylserine syntase (n-C14:1) (PSSA141), EC 2.7.8.8
   CDP-1,2-ditetradec-7-enoylglycerol + L-serine → CMP + H+ + phosphatidylserine (ditetradec-7-enoyl, n-C14:1)  (cytosol)
   Genes: K429_RS0116335

100. Phosphatidylserine decarboxylase (n-C14:1) (PSD141), EC 4.1.1.65
   H+ + phosphatidylserine (ditetradec-7-enoyl, n-C14:1) → CO2 + phosphatidylethanolamine (ditetradec-7-enoyl, n-C14:1)  (cytosol)
   Genes: K429_RS0116340

101. 1-hexadecanoyl-sn-glycerol 3-phosphate O-acyltransferase (n-C16:0) (AGPAT160), EC 2.3.1.51
   1-hexadecanoyl-sn-glycerol 3-phosphate + Palmitoyl-ACP (n-C16:0ACP) → acyl carrier protein + 1,2-dihexadecanoyl-sn-glycerol 3-phosphate  (cytosol)
   Genes: K429_RS0106665

102. 1-hexadec-7-enoyl-sn-glycerol 3-phosphate O-acyltransferase (n-C16:1) (AGPAT161), EC 2.3.1.51
   1-hexadec-9-enoyl-sn-glycerol 3-phosphate + cis-hexadec-9-enoyl-[acyl-carrier protein] (n-C16:1) → acyl carrier protein + 1,2-dihexadec-9-enoyl-sn-glycerol 3-phosphate  (cytosol)
   Genes: K429_RS0106665

103. CDP-diacylglycerol synthetase (n-C16:1) (DASYN161), EC 2.7.7.41
   CTP + H+ + 1,2-dihexadec-9-enoyl-sn-glycerol 3-phosphate → CDP-1,2-dihexadec-9-enoylglycerol + Diphosphate  (cytosol)
   Genes: K429_RS0116760

104. Phosphatidylserine syntase (n-C16:1) (PSSA161), EC 2.7.8.8
   CDP-1,2-dihexadec-9-enoylglycerol + L-serine → CMP + H+ + phosphatidylserine (dihexadec-9-enoyl, n-C16:1)  (cytosol)
   Genes: K429_RS0116335

105. Phosphatidylserine decarboxylase (n-C16:1) (PSD161), EC 4.1.1.65
   H+ + phosphatidylserine (dihexadec-9-enoyl, n-C16:1) → CO2 + phosphatidylethanolamine (dihexadec-9enoyl, n-C16:1)  (cytosol)
   Genes: K429_RS0116340

106. 1-octadecanoyl-sn-glycerol 3-phosphate O-acyltransferase (n-C18:0) (AGPAT180), EC 2.3.1.51
   1-octadecanoyl-sn-glycerol 3-phosphate + Octadecanoyl-ACP (n-C18:0ACP) → acyl carrier protein + 1,2-dioctadecanoyl-sn-glycerol 3-phosphate  (cytosol)
   Genes: K429_RS0106665

107. 1-octadec-7-enoyl-sn-glycerol 3-phosphate O-acyltransferase (n-C18:1) (AGPAT181), EC 2.3.1.51
   1-octadec-11-enoyl-sn-glycerol 3-phosphate + cis-octadec-11-enoyl-[acyl-carrier protein] (n-C18:1) → acyl carrier protein + 1,2-dioctadec-11-enoyl-sn-glycerol 3-phosphate  (cytosol)
   Genes: K429_RS0106665

108. CDP-diacylglycerol synthetase (n-C18:1) (DASYN181), EC 2.7.7.41
   CTP + H+ + 1,2-dioctadec-11-enoyl-sn-glycerol 3-phosphate → CDP-1,2-dioctadec-11-enoylglycerol + Diphosphate  (cytosol)
   Genes: K429_RS0116760

109. Phosphatidylserine syntase (n-C18:1) (PSSA181), EC 2.7.8.8
   CDP-1,2-dioctadec-11-enoylglycerol + L-serine → CMP + H+ + phosphatidylserine (dioctadec-11-enoyl, n-C18:1)  (cytosol)
   Genes: K429_RS0116335

110. Phosphatidylserine decarboxylase (n-C18:1) (PSD181), EC 4.1.1.65
   H+ + phosphatidylserine (dioctadec-11-enoyl, n-C18:1) → CO2 + phosphatidylethanolamine (dioctadec-11-enoyl, n-C18:1)  (cytosol)
   Genes: K429_RS0116340

111. diacylglycerol kinase (n-C12:0) (DAGK120), EC 2.7.1.107
   1,2-Diacyl-sn-glycerol (didodecanoyl, n-C12:0) + ATP → ADP + H+ + 1,2-didodecanoyl-sn-glycerol 3-phosphate  (cytosol)
   Genes: K429_RS0125235

112. diacylglycerol kinase (n-C14:0) (DAGK140), EC 2.7.1.107
   1,2-Diacyl-sn-glycerol (ditetradecanoyl, n-C14:0) + ATP → ADP + H+ + 1,2-ditetradecanoyl-sn-glycerol 3-phosphate  (cytosol)
   Genes: K429_RS0125235

113. diacylglycerol kinase (n-C14:1) (DAGK141), EC 2.7.1.107
   1,2-Diacyl-sn-glycerol (ditetradec-7-enoyl, n-C14:1) + ATP → ADP + H+ + 1,2-ditetradec-7-enoyl-sn-glycerol 3-phosphate  (cytosol)
   Genes: K429_RS0125235

114. diacylglycerol kinase (n-C16:0) (DAGK160), EC 2.7.1.107
   1,2-Diacyl-sn-glycerol (dihexadecanoyl, n-C16:0) + ATP → ADP + H+ + 1,2-dihexadecanoyl-sn-glycerol 3-phosphate  (cytosol)
   Genes: K429_RS0125235

115. diacylglycerol kinase (n-C16:1) (DAGK161), EC 2.7.1.107
   1,2-Diacyl-sn-glycerol (dihexadec-9-enoyl, n-C16:1) + ATP → ADP + H+ + 1,2-dihexadec-9-enoyl-sn-glycerol 3-phosphate  (cytosol)
   Genes: K429_RS0125235

116. diacylglycerol kinase (n-C18:0) (DAGK180), EC 2.7.1.107
   1,2-Diacyl-sn-glycerol (dioctadecanoyl, n-C18:0) + ATP → ADP + H+ + 1,2-dioctadecanoyl-sn-glycerol 3-phosphate  (cytosol)
   Genes: K429_RS0125235

117. diacylglycerol kinase (n-C18:1) (DAGK181), EC 2.7.1.107
   1,2-Diacyl-sn-glycerol (dioctadec-11-enoyl, n-C18:1) + ATP → ADP + H+ + 1,2-dioctadec-11-enoyl-sn-glycerol 3-phosphate  (cytosol)
   Genes: K429_RS0125235

118. Glycerophosphodiester Phosphodiesterase (Glycerophosphocholine) (GPDDA1), EC 3.1.4.2, 3.1.4.46
   sn-Glycero-3-phosphocholine + H2O → Choline + Glycerol 3-phosphate + H+  (cytosol)
   Genes: K429_RS0122905 or K429_RS0106340 or K429_RS0111495 or K429_RS29550 or K429_RS29360 or K429_RS0126920 or K429_RS0111505

119. Glycerophosphodiester phosphodiesterase (Glycerophosphoethanolamine) (GPDDA2), EC 3.1.4.46
   sn-Glycero-3-phosphoethanolamine + H2O → Ethanolamine + Glycerol 3-phosphate + H+  (cytosol)
   Genes: K429_RS0122905 or K429_RS0106340 or K429_RS0111495 or K429_RS29550 or K429_RS0126920 or K429_RS29360 or K429_RS0111505

120. Glycerophosphodiester phosphodiesterase (Glycerophosphoglycerol) (GPDDA4), EC 3.1.4.46
   Glycerophosphoglycerol + H2O → Glycerol 3-phosphate + Glycerol + H+  (cytosol)
   Genes: K429_RS0126920 or K429_RS0111505 or K429_RS29360 or K429_RS29550 or K429_RS0111495 or K429_RS0106340 or K429_RS0122905

121. anteisoheptadecanoyl-Diacylglycerol kinase (IAHDGK), EC 2.7.1.107
   1,2-Dianteisoheptadecanoyl-sn-glycerol + ATP → ADP + H+ + 1,2-dianteisoheptadecanoyl-sn-glycerol 3-phosphate (14-methyl-hexadecanoyl, anteiso-C17)  (cytosol)
   Genes: K429_RS0125235

122. anteisopentadecanoyl-Diacylglycerol kinase (IAPDGK), EC 2.7.1.107
   1,2-Dianteisopentadecanoyl-sn-glycerol + ATP → ADP + H+ + 1,2-dianteisopentadecanoyl-sn-glycerol 3-phosphate (12-methyl-tetradecanoyl, anteiso-C15)  (cytosol)
   Genes: K429_RS0125235

123. isoheptadecanoyl-Diacylglycerol kinase (IHDGK), EC 2.7.1.107
   1,2-Diisoheptadecanoyl-sn-glycerol + ATP → ADP + H+ + 1,2-diisoheptadecanoyl-sn-glycerol 3-phosphate (15-methyl-hexadecanoyl, iso-C17)  (cytosol)
   Genes: K429_RS0125235

124. isohexadecanoyl-Diacylglycerol kinase (IHXDGK), EC 2.7.1.107
   1,2-Diisohexadecanoyl-sn-glycerol + ATP → ADP + H+ + 1,2-diisohexadecanoyl-sn-glycerol 3-phosphate (14-methyl-pentadecanoyl, iso-C16)  (cytosol)
   Genes: K429_RS0125235

125. isopentadecanoyl-Diacylglycerol kinase (IPDGK), EC 2.7.1.107
   1,2-Diisopentadecanoyl-sn-glycerol + ATP → ADP + H+ + 1,2-diisopentadecanoyl-sn-glycerol 3-phosphate (13-methyl-tetradecanoyl, iso-C15)  (cytosol)
   Genes: K429_RS0125235

126. isotetradecanoyl-Diacylglycerol kinase (ITDGK), EC 2.7.1.107
   1,2-Diisotetradecanoyl-sn-glycerol + ATP → ADP + H+ + 1,2-diisotetradecanoyl-sn-glycerol 3-phosphate (12-methyl-tridecanoyl, iso-C14)  (cytosol)
   Genes: K429_RS0125235